AGORA2 Staphylococcus aureus B53639: Galactose metabolism
Organism: Staphylococcus aureus B53639
9 reactions and 6 genes.

- Water + Lactose 6-phosphate ⇌ 6-Phospho-D-galactose + D-glucose in the cytosol. 6-phospho-beta-galactosidase (EC 3.2.1.85), no gene assigned.
- Water + Lactose 6-phosphate ⇌ 6-Phospho-D-galactose + beta D-glucose in the cytosol. 6-phospho-beta-galactosidase (EC 3.2.1.85), encoded by U1E_RS14655. MetaNetX MNXR59466.
- 6-Phospho-D-galactose ⇌ D-Tagatose 6-phosphate in the cytosol. galactose-6-phosphate isomerase (EC 5.3.1.26), no gene assigned. MetaNetX MNXR55526.
- Galactitol 1-phosphate + Nicotinamide adenine dinucleotide ⇌ proton + Nicotinamide adenine dinucleotide - reduced + D-Tagatose 6-phosphate in the cytosol. Galactitol-1-phosphate dehydrogenase (EC 1.1.1.251), encoded by U1E_RS04975. MetaNetX MNXR2713.
- ATP + D-Galactose → ADP + D-galactopyranose 1-phosphate + proton in the cytosol. Galactokinase (EC 2.7.1.6), no gene assigned. MetaNetX MNXR32659.
- D-galactopyranose 1-phosphate + UDPglucose ⇌ D-Glucose 1-phosphate + UDP-D-galactose(2-) in the cytosol. UDPglucose-Hexose-1-Phosphate Uridylyltransferase (EC 2.7.7.12), no gene assigned. KEGG R00955; MetaNetX MNXR105090.
- D-Glucose 1-phosphate + proton + UTP ⇌ Diphosphate + UDPglucose in the cytosol. UTP-Glucose-1-Phosphate Uridylyltransferase (EC 2.7.7.9), encoded by U1E_RS16145. MetaNetX MNXR69105.
- UDPglucose ⇌ UDP-D-galactose(2-) in the cytosol. UDPglucose 4-Epimerase (EC 5.1.3.2), encoded by U1E_RS04380 or U1E_RS04555. KEGG R00291; MetaNetX MNXR105057.
- D-Tagatose 1,6-biphosphate ⇌ Dihydroxyacetone phosphate + Glyceraldehyde 3-phosphate in the cytosol. Tagatose-bisphosphate aldolase (EC 4.1.2.40), encoded by U1E_RS14670. MetaNetX MNXR51075.

Genes: U1E_RS14655, U1E_RS16145, U1E_RS04975, U1E_RS14670, U1E_RS04380, U1E_RS04555